Pathway: Metabolic pathways - Anaerolineaceae bacterium oral taxon 439 (part 4 of 4)
KEGG pathway abao01100
Organism: Anaerolineaceae bacterium oral taxon 439 (Prokaryotes > Bacteria > Chloroflexota > unclassified Anaerolineaceae)
Genes are placed on KEGG's reference pathway by orthology. The organism may not use every step.

[Further reactions]
* Cellulose <=> Cellodextrin. Cellulose + H2O <=> Cellulose + Cellodextrin (R11307, EC 3.2.1.4). Catalysed by endoglucanase: BEQ56_08495.
* Cellodextrin <=> Cellobiose. Cellodextrin + (n-2) H2O <=> (n-2) D-Glucose + Cellobiose (R02887, EC 3.2.1.21). Catalysed by beta-glucosidase: BEQ56_04065, BEQ56_07990; beta-glucosidase: BEQ56_11020.
* Cellodextrin <=> Cellobiose (R11308, EC 3.2.1.4). Catalysed by endoglucanase: BEQ56_08495.
* beta-D-Glucoside <=> D-Glucose. beta-D-Glucoside + H2O <=> D-Glucose + ROH (R03527, EC 3.2.1.21). Catalysed by beta-glucosidase: BEQ56_04065, BEQ56_07990; beta-glucosidase: BEQ56_11020.
* L-Xylulose <=> L-Xylulose 1-phosphate. ATP + L-Xylulose <=> ADP + L-Xylulose 1-phosphate (R01902, EC 2.7.1.5). Catalysed by rhamnulokinase: BEQ56_06390.
* L-Arabinose <=> L-Ribulose (R01761, EC 5.3.1.4). Catalysed by L-arabinose isomerase: BEQ56_01920.
* Cobamide coenzyme <=> Adenosyl cobinamide phosphate. Cobamide coenzyme + H2O <=> Adenosyl cobinamide phosphate + alpha-Ribazole (R12857). Catalysed by adenosylcobalamin phosphodiesterase: BEQ56_04295.
* Nicotinate D-ribonucleotide <=> Nicotinate. Nicotinate D-ribonucleotide + Diphosphate + ADP + Orthophosphate <=> Nicotinate + 5-Phospho-alpha-D-ribose 1-diphosphate + ATP + H2O + H+ (R01724, EC 6.3.4.21). Catalysed by nicotinate phosphoribosyltransferase: BEQ56_06835.
* Nicotinate D-ribonucleotide <=> Nicotinate D-ribonucleoside. Nicotinate D-ribonucleotide + H2O <=> Nicotinate D-ribonucleoside + Orthophosphate (R03346, EC 3.1.3.5). Catalysed by 5'/3'-nucleotidase: BEQ56_04395; 5'-nucleotidase / UDP-sugar diphosphatase: BEQ56_11295.
* Nicotinate D-ribonucleoside <=> Nicotinate. Nicotinate D-ribonucleoside + Orthophosphate <=> Nicotinate + alpha-D-Ribose 1-phosphate + H+ (R02295, EC 2.4.2.1). Catalysed by purine-nucleoside phosphorylase: BEQ56_05445, BEQ56_06335; purine-nucleoside phosphorylase: BEQ56_10270, BEQ56_10340.
* NAD+ <=> NADP+. ATP + NAD+ <=> ADP + NADP+ (R00104, EC 2.7.1.23). Catalysed by NAD+ kinase: BEQ56_02705.
* dGDP <=> dGMP. ATP + dGMP <=> ADP + dGDP (R02090, EC 2.7.4.8). Catalysed by guanylate kinase: BEQ56_05985.
* dCDP <=> dCMP. ATP + dCMP <=> ADP + dCDP (R01665, EC 2.7.4.25). Catalysed by CMP/dCMP kinase: BEQ56_07970.
* L-Alanine <=> D-Alanine (R00401, EC 5.1.1.1). Catalysed by alanine racemase: BEQ56_11640.
* Indole <=> L-Tryptophan. L-Serine + Indole <=> L-Tryptophan + H2O (R00674, EC 4.2.1.20). Catalysed by tryptophan synthase alpha chain: BEQ56_01150.
* 2-Dehydro-3-deoxy-D-gluconate <=> (4S)-4,6-Dihydroxy-2,5-dioxohexanoate. 2-Dehydro-3-deoxy-D-gluconate + NAD+ <=> (4S)-4,6-Dihydroxy-2,5-dioxohexanoate + NADH + H+ (R01542, EC 1.1.1.127). Catalysed by 2-dehydro-3-deoxy-D-gluconate 5-dehydrogenase: BEQ56_08835, BEQ56_10150.
* O-Phospho-L-serine <=> L-Cysteine. O-Phospho-L-serine + Hydrogen sulfide <=> L-Cysteine + Orthophosphate (R07274, EC 2.5.1.47). Catalysed by cysteine synthase: BEQ56_12285.
* Thymine <=> Thymidine. Thymidine + Orthophosphate <=> Thymine + 2-Deoxy-D-ribose 1-phosphate (R01570, EC 2.4.2.2). Catalysed by pyrimidine-nucleoside phosphorylase: BEQ56_01125.
* Thymidine <=> dTMP. ATP + Thymidine <=> ADP + dTMP (R01567, EC 2.7.1.21). Catalysed by thymidine kinase: BEQ56_08120.
* dTTP <=> dTMP. dTTP + H2O <=> dTMP + Diphosphate (R11323, EC 3.6.1.-). Catalysed by nucleoside triphosphate pyrophosphatase: BEQ56_01355.
* Thymidine <=> dTMP. dTMP + H2O <=> Thymidine + Orthophosphate (R01569, EC 3.1.3.5). Catalysed by 5'/3'-nucleotidase: BEQ56_04395; 5'-nucleotidase / UDP-sugar diphosphatase: BEQ56_11295.
* 7,8-Diaminononanoate <=> 8-Amino-7-(carboxyamino)nonanoate. 7,8-Diaminononanoate + CO2 <=> 8-Amino-7-(carboxyamino)nonanoate (R12933, EC 6.3.3.3). Catalysed by dethiobiotin synthetase: BEQ56_03595.
* Biotin <=> Biotinyl-5'-AMP. ATP + Biotin <=> Diphosphate + Biotinyl-5'-AMP (R01074, EC 6.3.4.15). Catalysed by BirA family transcriptional regulator, biotin operon repressor / biotin---[acetyl-CoA-carboxylase] ligase: BEQ56_03605.
* Biotinyl-5'-AMP <=> Holo-[carboxylase]. Biotinyl-5'-AMP + Apo-[carboxylase] <=> AMP + Holo-[carboxylase] (R05145, EC 6.3.4.15). Catalysed by BirA family transcriptional regulator, biotin operon repressor / biotin---[acetyl-CoA-carboxylase] ligase: BEQ56_03605.
* (S)-Ureidoglycolate <=> Urea. (S)-Ureidoglycolate <=> Glyoxylate + Urea (R00776, EC 4.3.2.3). Catalysed by ureidoglycolate lyase: BEQ56_05840.
* Starch <=> Dextrin. Starch <=> Dextrin + Maltose (R02112, EC 3.2.1.1, 3.2.1.133). Catalysed by alpha-amylase: BEQ56_04665; cyclomaltodextrinase / maltogenic alpha-amylase / neopullulanase: BEQ56_01510, BEQ56_09250; maltose alpha-D-glucosyltransferase / alpha-amylase: BEQ56_08385, BEQ56_08985.
* Cyclomaltodextrin <=> Maltodextrin. Cyclomaltodextrin + H2O <=> Maltodextrin (R03122, EC 3.2.1.54). Catalysed by cyclomaltodextrinase / maltogenic alpha-amylase / neopullulanase: BEQ56_01510, BEQ56_09250.
* Maltodextrin <=> Maltose. Maltodextrin + H2O <=> Maltose (R11262, EC 3.2.1.1, 3.2.1.133). Catalysed by alpha-amylase: BEQ56_04665; cyclomaltodextrinase / maltogenic alpha-amylase / neopullulanase: BEQ56_01510, BEQ56_09250; maltose alpha-D-glucosyltransferase / alpha-amylase: BEQ56_08385, BEQ56_08985.
* Maltose <=> D-Glucose. Maltose + H2O <=> 2 D-Glucose (R00028, EC 3.2.1.20). Catalysed by alpha-glucosidase: BEQ56_05095.
* Maltose <=> alpha,alpha-Trehalose (R01557, EC 5.4.99.16). Catalysed by maltose alpha-D-glucosyltransferase / alpha-amylase: BEQ56_08385, BEQ56_08985.
* Maltose <=> D-Glucose. Amylose + n D-Glucose <=> n Maltose (R05196, EC 2.4.1.25). Catalysed by 4-alpha-glucanotransferase: BEQ56_08065.
* S-Adenosyl-L-homocysteine <=> S-Inosyl-L-homocysteine. S-Adenosyl-L-homocysteine + H2O <=> S-Inosyl-L-homocysteine + Ammonia (R00193, EC 3.5.4.28). Catalysed by 5-methylthioadenosine/S-adenosylhomocysteine deaminase: BEQ56_06330, BEQ56_08585, BEQ56_09165.
* 7,8-Dihydrobiopterin <=> Biopterin. 7,8-Dihydrobiopterin + NADP+ <=> Biopterin + NADPH + H+ (R12644, EC 1.5.1.33). Catalysed by pteridine reductase: BEQ56_10065.
* Tetrahydrobiopterin <=> Biopterin. Tetrahydrobiopterin + 2 NADP+ <=> Biopterin + 2 NADPH + 2 H+ (R01812, EC 1.5.1.33). Catalysed by pteridine reductase: BEQ56_10065.
* Tetrahydrobiopterin <=> 7,8-Dihydrobiopterin. Tetrahydrobiopterin + NADP+ <=> 7,8-Dihydrobiopterin + NADPH + H+ (R11765, EC 1.5.1.33). Catalysed by pteridine reductase: BEQ56_10065.
* Naringenin <=> Naringenin 7-O-beta-D-glucoside. Naringenin 7-O-beta-D-glucoside + H2O <=> Naringenin + beta-D-Glucose (R13081, EC 3.2.1.21). Catalysed by beta-glucosidase: BEQ56_04065, BEQ56_07990; beta-glucosidase: BEQ56_11020.
* N-Acetylneuraminate <=> N-Acetyl-D-mannosamine. N-Acetylneuraminate <=> N-Acetyl-D-mannosamine + Pyruvate (R01811, EC 4.1.3.3). Catalysed by N-acetylneuraminate lyase: BEQ56_03135, BEQ56_05775.
* (S)-4-Hydroxymandelonitrile <=> Dhurrin. Dhurrin + H2O <=> (S)-4-Hydroxymandelonitrile + beta-D-Glucose (R10035, EC 3.2.1.21). Catalysed by beta-glucosidase: BEQ56_04065, BEQ56_07990; beta-glucosidase: BEQ56_11020.
* Galactosylceramide <=> GM4. Galactosylceramide + N-Acetylneuraminate <=> GM4 + H2O (R04018, EC 3.2.1.18). Catalysed by sialidase-1: BEQ56_05740.
* L-Ribulose 5-phosphate <=> L-Ribulose. ATP + L-Ribulose <=> ADP + L-Ribulose 5-phosphate (R02439, EC 2.7.1.16). Catalysed by L-ribulokinase: BEQ56_08725.
* Molybdoenzyme molybdenum cofactor <=> Cytidylyl molybdenum cofactor. Molybdoenzyme molybdenum cofactor + CTP <=> Cytidylyl molybdenum cofactor + Diphosphate (R11582, EC 2.7.7.76). Catalysed by molybdenum cofactor cytidylyltransferase: BEQ56_08460.
* Propanoate <=> Propanoyl-CoA. ATP + Propanoate + CoA <=> ADP + Orthophosphate + Propanoyl-CoA (R00920, EC 6.2.1.13). Catalysed by acetate---CoA ligase (ADP-forming): BEQ56_06445.
* Propanoate <=> Propanoyl-CoA. ATP + Propanoate + CoA <=> AMP + Diphosphate + Propanoyl-CoA (R00925, EC 6.2.1.1). Catalysed by acetyl-CoA synthetase: BEQ56_00165.
* Propanoate <=> Propanoyl-CoA. Acetyl-CoA + Propanoate <=> Acetate + Propanoyl-CoA (R00928, EC 2.8.3.1). Catalysed by propionate CoA-transferase: BEQ56_10110.
* D-Tagatose 6-phosphate <=> D-Tagatose 1,6-bisphosphate. D-Tagatose 6-phosphate + ATP <=> D-Tagatose 1,6-bisphosphate + ADP (R03236, EC 2.7.1.11). Catalysed by 6-phosphofructokinase 1: BEQ56_10765; ATP-dependent phosphofructokinase / diphosphate-dependent phosphofructokinase: BEQ56_03800, BEQ56_07050.
* D-Tagatose 1,6-bisphosphate <=> D-Glyceraldehyde 3-phosphate. D-Tagatose 1,6-bisphosphate <=> Glycerone phosphate + D-Glyceraldehyde 3-phosphate (R01069, EC 4.1.2.40). Catalysed by tagatose 1,6-diphosphate aldolase GatY/KbaY: BEQ56_00870.
* D-Tagatose 6-phosphate <=> D-Tagatose 1,6-bisphosphate. CTP + D-Tagatose 6-phosphate <=> CDP + D-Tagatose 1,6-bisphosphate (R03237, EC 2.7.1.11). Catalysed by 6-phosphofructokinase 1: BEQ56_10765.
* D-Tagatose 6-phosphate <=> D-Tagatose 1,6-bisphosphate. UTP + D-Tagatose 6-phosphate <=> UDP + D-Tagatose 1,6-bisphosphate (R03238, EC 2.7.1.11). Catalysed by 6-phosphofructokinase 1: BEQ56_10765.
* D-Tagatose 6-phosphate <=> D-Tagatose 1,6-bisphosphate. ITP + D-Tagatose 6-phosphate <=> IDP + D-Tagatose 1,6-bisphosphate (R03239, EC 2.7.1.11). Catalysed by 6-phosphofructokinase 1: BEQ56_10765.
* myo-Inositol 4-phosphate <=> myo-Inositol. myo-Inositol 4-phosphate + H2O <=> myo-Inositol + Orthophosphate (R01186, EC 3.1.3.25). Catalysed by myo-inositol-1(or 4)-monophosphatase: BEQ56_01210.
* Glycerone <=> Glycerone phosphate. Phosphoenolpyruvate + Glycerone <=> Pyruvate + Glycerone phosphate (R01012, EC 2.7.1.121). Catalysed by phosphoenolpyruvate---glycerone phosphotransferase subunit DhaK: BEQ56_00895, BEQ56_03100, BEQ56_05835, BEQ56_09370; phosphoenolpyruvate---glycerone phosphotransferase subunit DhaL: BEQ56_00890, BEQ56_03105, BEQ56_05830, BEQ56_09365.
* Agmatine <=> N-Carbamoylputrescine. Agmatine + H2O <=> N-Carbamoylputrescine + Ammonia (R01416, EC 3.5.3.12). Catalysed by agmatine deiminase: BEQ56_06460.
* Putrescine <=> N-Acetylputrescine. Acetyl-CoA + Putrescine <=> CoA + N-Acetylputrescine (R01154, EC 2.3.1.57). Catalysed by diamine N-acetyltransferase: BEQ56_05440.
* 3,4-Dihydroxymandelaldehyde <=> 3,4-Dihydroxyphenylethyleneglycol. 3,4-Dihydroxyphenylethyleneglycol + NAD+ <=> 3,4-Dihydroxymandelaldehyde + NADH + H+ (R04880, EC 1.1.1.1). Catalysed by acetaldehyde dehydrogenase / alcohol dehydrogenase: BEQ56_06260.
* 3'-Phosphoadenylyl sulfate <=> Adenylyl sulfate. 3'-Phosphoadenylyl sulfate + H2O <=> Adenylyl sulfate + Orthophosphate (R00508, EC 3.1.3.7). Catalysed by bifunctional oligoribonuclease and PAP phosphatase NrnA: BEQ56_10805.
* D-Galactose <=> D-Tagatose (R13545, EC 5.3.1.4). Catalysed by L-arabinose isomerase: BEQ56_01920.
* UDP-L-arabinose <=> UDP-L-arabinofuranose (R09009, EC 5.4.99.9). Catalysed by UDP-galactopyranose mutase: BEQ56_10755.
* Lactose <=> alpha-D-Glucose + D-Galactose. Lactose + H2O <=> alpha-D-Glucose + D-Galactose (R01678, EC 3.2.1.23). Catalysed by beta-galactosidase: BEQ56_09925.
* Raffinose <=> Sucrose. Raffinose + H2O <=> D-Galactose + Sucrose (R01103, EC 3.2.1.22). Catalysed by alpha-galactosidase: BEQ56_03585.
* Raffinose <=> Melibiose. Raffinose + H2O <=> Melibiose + D-Fructose (R02410, EC 3.2.1.26). Catalysed by beta-fructofuranosidase: BEQ56_06475.
* Melibiose <=> D-Glucose. Melibiose + H2O <=> D-Galactose + D-Glucose (R01101, EC 3.2.1.22). Catalysed by alpha-galactosidase: BEQ56_03585.
* Stachyose <=> D-Gal alpha 1->6D-Gal alpha 1->6D-Glucose. Stachyose + H2O <=> D-Gal alpha 1->6D-Gal alpha 1->6D-Glucose + D-Fructose (R03635, EC 3.2.1.26). Catalysed by beta-fructofuranosidase: BEQ56_06475.
* D-Gal alpha 1->6D-Gal alpha 1->6D-Glucose <=> D-Galactose. D-Gal alpha 1->6D-Gal alpha 1->6D-Glucose + H2O <=> D-Galactose + Melibiose (R05549, EC 3.2.1.22). Catalysed by alpha-galactosidase: BEQ56_03585.
* Raffinose <=> Stachyose. Stachyose + H2O <=> Raffinose + D-Galactose (R03634, EC 3.2.1.22). Catalysed by alpha-galactosidase: BEQ56_03585.
* sn-Glycerol 3-phosphate <=> Glycerol. ATP + Glycerol <=> ADP + sn-Glycerol 3-phosphate (R00847, EC 2.7.1.30). Catalysed by glycerol kinase: BEQ56_06120, BEQ56_12220.
* sn-Glycerol 3-phosphate <=> Glycerone phosphate. sn-Glycerol 3-phosphate + FAD <=> Glycerone phosphate + FADH2 (R00848, EC 1.1.5.3). Catalysed by glycerol-3-phosphate dehydrogenase: BEQ56_05940.
* sn-Glycerol 3-phosphate <=> 1-Acyl-sn-glycerol 3-phosphate. Acyl phosphate + sn-Glycerol 3-phosphate <=> 1-Acyl-sn-glycerol 3-phosphate + Orthophosphate (R12241, EC 2.3.1.275). Catalysed by acyl phosphate:glycerol-3-phosphate acyltransferase: BEQ56_08295.
* 1,2-Diacyl-sn-glycerol <=> Phosphatidate. ATP + 1,2-Diacyl-sn-glycerol <=> ADP + Phosphatidate (R02240, EC 2.7.1.107). Catalysed by diacylglycerol kinase (ATP): BEQ56_03450.
* 1,2-Diacyl-sn-glycerol <=> 3-D-Glucosyl-1,2-diacylglycerol. UDP-glucose + 1,2-Diacyl-sn-glycerol <=> UDP + 3-D-Glucosyl-1,2-diacylglycerol (R02689, EC 2.4.1.315). Catalysed by processive 1,2-diacylglycerol beta-glucosyltransferase: BEQ56_07760.
* 3-D-Glucosyl-1,2-diacylglycerol <=> Diglucosyldiacylglycerol. 3-D-Glucosyl-1,2-diacylglycerol + UDP-glucose <=> Diglucosyldiacylglycerol + UDP (R04377, EC 2.4.1.315). Catalysed by processive 1,2-diacylglycerol beta-glucosyltransferase: BEQ56_07760.
* N-Acetyl-D-glucosamine 6-phosphate <=> D-Glucosamine 6-phosphate. N-Acetyl-D-glucosamine 6-phosphate + H2O <=> D-Glucosamine 6-phosphate + Acetate (R02059, EC 3.5.1.25). Catalysed by N-acetylglucosamine-6-phosphate deacetylase: BEQ56_00245, BEQ56_03665.
* N-Acetyl-D-glucosamine 6-phosphate <=> N-Acetyl-D-mannosamine 6-phosphate (R02087, EC 5.1.3.9). Catalysed by N-acylglucosamine-6-phosphate 2-epimerase: BEQ56_05790.
* Ethylene glycol <=> Glycolaldehyde. Ethylene glycol + NAD+ <=> Glycolaldehyde + NADH + H+ (R01781, EC 1.1.1.77). Catalysed by lactaldehyde reductase: BEQ56_06400.
* Lactosylceramide <=> Globotriaosylceramide. H2O + Globotriaosylceramide <=> D-Galactose + Lactosylceramide (R05961, EC 3.2.1.22). Catalysed by alpha-galactosidase: BEQ56_03585.
* D-Glucose 6-phosphate <=> D-Glucose. ATP + D-Glucose <=> ADP + D-Glucose 6-phosphate (R00299, EC 2.7.1.2). Catalysed by glucokinase: BEQ56_01270.
* D-Glucose 6-phosphate <=> D-Fructose 6-phosphate (R00771, EC 5.3.1.9). Catalysed by glucose-6-phosphate isomerase, archaeal: BEQ56_09835; transaldolase / glucose-6-phosphate isomerase: BEQ56_05915.
* Lactosylceramide <=> Glucosylceramide. Lactosylceramide + H2O <=> Glucosylceramide + D-Galactose (R03355, EC 3.2.1.23). Catalysed by beta-galactosidase: BEQ56_09925.
* Cys-Gly <=> Glycine + L-Cysteine. Cys-Gly + H2O <=> L-Cysteine + Glycine (R00899, EC 3.4.11.1). Catalysed by leucyl aminopeptidase: BEQ56_12990.
* R-S-Cysteinylglycine <=> S-Substituted L-cysteine. R-S-Cysteinylglycine + H2O <=> S-Substituted L-cysteine + Glycine (R04951, EC 3.4.11.1). Catalysed by leucyl aminopeptidase: BEQ56_12990.
* Glutathione disulfide <=> Glutathione. Hydrogen peroxide + 2 Glutathione <=> Glutathione disulfide + 2 H2O (R00274, EC 1.11.1.9). Catalysed by glutathione peroxidase: BEQ56_06040.
* L-Fucose <=> L-Fuculose (R03163, EC 5.3.1.25, 5.3.1.3). Catalysed by L-fucose/D-arabinose isomerase: BEQ56_03095, BEQ56_06395.
* L-Fuculose 1-phosphate <=> Glycerone phosphate. L-Fuculose 1-phosphate <=> Glycerone phosphate + (S)-Lactaldehyde (R02262, EC 4.1.2.17). Catalysed by L-fuculose-phosphate aldolase: BEQ56_06380.
* ITP <=> IMP. ITP + H2O <=> IMP + Diphosphate (R00720, EC 3.6.1.66). Catalysed by XTP/dITP diphosphohydrolase: BEQ56_11740.
* ITP <=> IDP. ATP + IDP <=> ADP + ITP (R00722, EC 2.7.4.6). Catalysed by nucleoside-diphosphate kinase: BEQ56_09480.
* Ethanol <=> Acetaldehyde. Ethanol + NAD+ <=> Acetaldehyde + NADH + H+ (R00754, EC 1.1.1.1). Catalysed by acetaldehyde dehydrogenase / alcohol dehydrogenase: BEQ56_06260.
* D-Sorbitol <=> D-Fructose. D-Sorbitol + NAD+ <=> D-Fructose + NADH + H+ (R00875, EC 1.1.1.14). Catalysed by L-iditol 2-dehydrogenase: BEQ56_06825, BEQ56_07435, BEQ56_08570.
* Dolichyl phosphate D-mannose <=> GDP-mannose + Dolichyl phosphate. GDP-mannose + Dolichyl phosphate <=> GDP + Dolichyl phosphate D-mannose (R01009, EC 2.4.1.83). Catalysed by dolichol-phosphate mannosyltransferase: BEQ56_06000.
* D-Ribose <=> D-Ribose 5-phosphate. ATP + D-Ribose <=> ADP + D-Ribose 5-phosphate (R01051, EC 2.7.1.15). Catalysed by ribokinase: BEQ56_00535, BEQ56_00880, BEQ56_03300, BEQ56_11105.
* ADP-ribose <=> D-Ribose 5-phosphate. ADP-ribose + H2O <=> AMP + D-Ribose 5-phosphate (R01054, EC 3.6.1.13, 3.6.1.-). Catalysed by ADP-ribose diphosphatase: BEQ56_12560.
* Butanal <=> Butanoyl-CoA. Butanal + CoA + NAD+ <=> Butanoyl-CoA + NADH + H+ (R01172, EC 1.2.1.10). Catalysed by acetaldehyde dehydrogenase / alcohol dehydrogenase: BEQ56_06260.
* D-Xylose <=> D-Xylulose (R01432, EC 5.3.1.5). Catalysed by xylose isomerase: BEQ56_00515, BEQ56_04035.
* Cob(I)alamin <=> Cobamide coenzyme. ATP + Cob(I)alamin <=> Triphosphate + Cobamide coenzyme (R01492, EC 2.5.1.17). Catalysed by cob(I)alamin adenosyltransferase: BEQ56_04720.
* Deoxycytidine <=> dCMP. dCMP + H2O <=> Deoxycytidine + Orthophosphate (R01664, EC 3.1.3.5). Catalysed by 5'/3'-nucleotidase: BEQ56_04395; 5'-nucleotidase / UDP-sugar diphosphatase: BEQ56_11295.
* (R)-S-Lactoylglutathione <=> (R)-Lactate. (R)-S-Lactoylglutathione + H2O <=> Glutathione + (R)-Lactate (R01736, EC 3.1.2.6). Catalysed by hydroxyacylglutathione hydrolase: BEQ56_06555, BEQ56_10495.
* Propane-1,2-diol <=> (S)-Lactaldehyde. Propane-1,2-diol + NAD+ <=> (S)-Lactaldehyde + NADH + H+ (R02257, EC 1.1.1.77). Catalysed by lactaldehyde reductase: BEQ56_06400.
* Nicotinamide-beta-riboside <=> Nicotinamide. Nicotinamide-beta-riboside + Orthophosphate <=> Nicotinamide + alpha-D-Ribose 1-phosphate (R02294, EC 2.4.2.1). Catalysed by purine-nucleoside phosphorylase: BEQ56_05445, BEQ56_06335; purine-nucleoside phosphorylase: BEQ56_10270, BEQ56_10340.
* Nicotinamide-beta-riboside <=> Nicotinamide D-ribonucleotide. Nicotinamide D-ribonucleotide + H2O <=> Nicotinamide-beta-riboside + Orthophosphate (R02323, EC 3.1.3.5). Catalysed by 5'/3'-nucleotidase: BEQ56_04395; 5'-nucleotidase / UDP-sugar diphosphatase: BEQ56_11295.
* Nicotinamide D-ribonucleotide <=> NAD+. ATP + Nicotinamide D-ribonucleotide <=> Diphosphate + NAD+ (R00137, EC 2.7.7.18). Catalysed by nicotinate-nucleotide adenylyltransferase: BEQ56_12910.
* L-Rhamnulose <=> L-Rhamnulose 1-phosphate. ATP + L-Rhamnulose <=> ADP + L-Rhamnulose 1-phosphate (R03014, EC 2.7.1.5). Catalysed by rhamnulokinase: BEQ56_06390.
* Deoxycytidine <=> Deoxyuridine. Deoxycytidine + H2O <=> Deoxyuridine + Ammonia (R02485, EC 3.5.4.5). Catalysed by cytidine deaminase: BEQ56_02995.
* Deoxyuridine <=> dUMP. ATP + Deoxyuridine <=> ADP + dUMP (R02099, EC 2.7.1.21). Catalysed by thymidine kinase: BEQ56_08120.
* Deoxyuridine <=> dUMP. dUMP + H2O <=> Deoxyuridine + Orthophosphate (R02102, EC 3.1.3.5). Catalysed by 5'/3'-nucleotidase: BEQ56_04395; 5'-nucleotidase / UDP-sugar diphosphatase: BEQ56_11295.
* Deoxyuridine <=> Uracil. Deoxyuridine + Orthophosphate <=> Uracil + 2-Deoxy-D-ribose 1-phosphate (R02484, EC 2.4.2.2, 2.4.2.3, 2.4.2.1). Catalysed by pyrimidine-nucleoside phosphorylase: BEQ56_01125; uridine phosphorylase: BEQ56_10665, BEQ56_10695, BEQ56_10700, BEQ56_12860; purine-nucleoside phosphorylase: BEQ56_05445, BEQ56_06335; purine-nucleoside phosphorylase: BEQ56_10270, BEQ56_10340.
* (R)-S-Lactoylglutathione <=> Methylglyoxal. (R)-S-Lactoylglutathione <=> Glutathione + Methylglyoxal (R02530, EC 4.4.1.5). Catalysed by lactoylglutathione lyase: BEQ56_09105.
* beta-D-Fructose 6-phosphate <=> alpha-D-Glucose 6-phosphate. alpha-D-Glucose 6-phosphate <=> beta-D-Fructose 6-phosphate (R02740, EC 5.3.1.9). Catalysed by glucose-6-phosphate isomerase, archaeal: BEQ56_09835; transaldolase / glucose-6-phosphate isomerase: BEQ56_05915.
* 2-Deoxy-D-ribose 5-phosphate <=> D-Glyceraldehyde 3-phosphate. 2-Deoxy-D-ribose 5-phosphate <=> D-Glyceraldehyde 3-phosphate + Acetaldehyde (R01066, EC 4.1.2.4). Catalysed by deoxyribose-phosphate aldolase: BEQ56_09810.
* 2-Deoxy-D-ribose 5-phosphate <=> Deoxyribose. 2-Deoxy-D-ribose 5-phosphate + ADP <=> Deoxyribose + ATP (R02750, EC 2.7.1.15). Catalysed by ribokinase: BEQ56_00535, BEQ56_00880, BEQ56_03300, BEQ56_11105.
* 3-Oxoacyl-[acyl-carrier protein] <=> (3R)-3-Hydroxyacyl-[acyl-carrier protein]. (3R)-3-Hydroxyacyl-[acyl-carrier protein] + NADP+ <=> 3-Oxoacyl-[acyl-carrier protein] + NADPH + H+ (R02767, EC 1.1.1.100). Catalysed by 3-oxoacyl-[acyl-carrier protein] reductase: BEQ56_10115.
* UDP-N-acetylmuramoyl-L-alanine <=> UDP-N-acetylmuramoyl-L-alanyl-D-glutamate. ATP + UDP-N-acetylmuramoyl-L-alanine + D-Glutamate <=> ADP + Orthophosphate + UDP-N-acetylmuramoyl-L-alanyl-D-glutamate (R02783, EC 6.3.2.9). Catalysed by UDP-N-acetylmuramoylalanine--D-glutamate ligase: BEQ56_10860.
* UDP-N-acetylmuramoyl-L-alanyl-gamma-D-glutamyl-L-lysine <=> UDPMurNAc(oyl-L-Ala-D-gamma-Glu-L-Lys-D-Ala-D-Ala). ATP + UDP-N-acetylmuramoyl-L-alanyl-gamma-D-glutamyl-L-lysine + D-Alanyl-D-alanine <=> ADP + Orthophosphate + UDPMurNAc(oyl-L-Ala-D-gamma-Glu-L-Lys-D-Ala-D-Ala) (R04573, EC 6.3.2.10). Catalysed by UDP-N-acetylmuramoyl-tripeptide--D-alanyl-D-alanine ligase: BEQ56_10850.
* UDPMurNAc(oyl-L-Ala-D-gamma-Glu-L-Lys-D-Ala-D-Ala) <=> MurAc(oyl-L-Ala-D-gamma-Glu-L-Lys-D-Ala-D-Ala)-diphospho-undecaprenol. UDPMurNAc(oyl-L-Ala-D-gamma-Glu-L-Lys-D-Ala-D-Ala) + di-trans,poly-cis-Undecaprenyl phosphate <=> UMP + MurAc(oyl-L-Ala-D-gamma-Glu-L-Lys-D-Ala-D-Ala)-diphospho-undecaprenol (R05629, EC 2.7.8.13). Catalysed by phospho-N-acetylmuramoyl-pentapeptide-transferase: BEQ56_10855.
* XTP <=> Xanthosine 5'-phosphate. XTP + H2O <=> Xanthosine 5'-phosphate + Diphosphate (R02720, EC 3.6.1.66). Catalysed by XTP/dITP diphosphohydrolase: BEQ56_11740.
* Pantetheine <=> Pantetheine 4'-phosphate. ATP + Pantetheine <=> ADP + Pantetheine 4'-phosphate (R02971, EC 2.7.1.33). Catalysed by type III pantothenate kinase: BEQ56_07930.
* 3-Mercaptolactate <=> Mercaptopyruvate. 3-Mercaptolactate + NAD+ <=> Mercaptopyruvate + NADH + H+ (R03104, EC 1.1.1.27). Catalysed by L-lactate dehydrogenase: BEQ56_04810.
* UDP-N-acetylmuramoyl-L-alanine <=> UDP-N-acetylmuramate. ATP + UDP-N-acetylmuramate + L-Alanine <=> ADP + Orthophosphate + UDP-N-acetylmuramoyl-L-alanine (R03193, EC 6.3.2.8). Catalysed by UDP-N-acetylmuramate--alanine ligase: BEQ56_10870.
* 3'-AMP <=> Adenosine. 3'-AMP + H2O <=> Adenosine + Orthophosphate (R01562, EC 3.1.3.6). Catalysed by 5'/3'-nucleotidase: BEQ56_04395.
* 3'-UMP <=> Uridine. 3'-UMP + H2O <=> Uridine + Orthophosphate (R01877, EC 3.1.3.6). Catalysed by 5'/3'-nucleotidase: BEQ56_04395.
* Carbamate <=> Carbamoyl phosphate. ATP + Carbamate <=> ADP + Carbamoyl phosphate (R01395, EC 2.7.2.2, 6.3.5.5). Catalysed by carbamate kinase: BEQ56_00040; carbamoyl-phosphate synthase large subunit: BEQ56_04270.
* D-Allose 6-phosphate <=> D-Allulose 6-phosphate (R09030, EC 5.3.1.6). Catalysed by ribose 5-phosphate isomerase B: BEQ56_03110.
* L-Selenocysteine <=> L-Alanine + Hydrogen selenide. L-Selenocysteine + Reduced acceptor <=> Hydrogen selenide + L-Alanine + Acceptor (R03599, EC 4.4.1.16). Catalysed by cysteine desulfurase / selenocysteine lyase: BEQ56_06940.
* Hydrogen selenide <=> Selenophosphoric acid. ATP + Hydrogen selenide + H2O <=> AMP + Selenophosphoric acid + Orthophosphate (R03595, EC 2.7.9.3). Catalysed by selenide, water dikinase: BEQ56_06900.
* Glutaminyl-tRNA <=> L-Glutamyl-tRNA(Gln). Glutaminyl-tRNA + L-Glutamate + Orthophosphate + ADP <=> L-Glutamyl-tRNA(Gln) + L-Glutamine + ATP + H2O (R03905, EC 6.3.5.7). Catalysed by aspartyl-tRNA(Asn)/glutamyl-tRNA(Gln) amidotransferase subunit A: BEQ56_04575; aspartyl-tRNA(Asn)/glutamyl-tRNA(Gln) amidotransferase subunit B: BEQ56_04580.
* 3'-CMP <=> Cytidine. 3'-CMP + H2O <=> Cytidine + Orthophosphate (R02370, EC 3.1.3.6). Catalysed by 5'/3'-nucleotidase: BEQ56_04395.
* alpha-D-Galactosyl-(1->4)-beta-D-galactosyl-(1->4)-beta-D-glucosyl-(1<->1)-ceramide <=> Lactosylceramide. alpha-D-Galactosyl-(1->4)-beta-D-galactosyl-(1->4)-beta-D-glucosyl-(1<->1)-ceramide + H2O <=> D-Galactose + Lactosylceramide (R03618, EC 3.2.1.22). Catalysed by alpha-galactosidase: BEQ56_03585.
* GM3 <=> Lactosylceramide. Lactosylceramide + N-Acetylneuraminate <=> GM3 + H2O (R03491, EC 3.2.1.18). Catalysed by sialidase-1: BEQ56_05740.
* L-Selenocystathionine <=> Selenohomocysteine. L-Selenocystathionine + H2O <=> Selenohomocysteine + Ammonia + Pyruvate (R04941, EC 4.4.1.13). Catalysed by cysteine-S-conjugate beta-lyase: BEQ56_07950.
* Selenohomocysteine <=> L-Selenomethionine. Selenohomocysteine + 5-Methyltetrahydropteroyltri-L-glutamate <=> L-Selenomethionine + Tetrahydropteroyltri-L-glutamate (R09365, EC 2.1.1.13). Catalysed by 5-methyltetrahydrofolate--homocysteine methyltransferase: BEQ56_00500.
* L-Selenomethionine <=> Selenomethionyl-tRNA(Met). ATP + L-Selenomethionine + tRNA(Met) <=> AMP + Diphosphate + Selenomethionyl-tRNA(Met) (R04773, EC 6.1.1.10). Catalysed by methionyl-tRNA synthetase: BEQ56_11220.
* Guanosine 3'-phosphate <=> Guanosine. Guanosine 3'-phosphate + H2O <=> Guanosine + Orthophosphate (R02148, EC 3.1.3.6). Catalysed by 5'/3'-nucleotidase: BEQ56_04395.
* trans-3-Chloroallyl aldehyde <=> trans-3-Chloro-2-propene-1-ol. trans-3-Chloro-2-propene-1-ol + NAD+ <=> trans-3-Chloroallyl aldehyde + NADH + H+ (R05233, EC 1.1.1.1). Catalysed by acetaldehyde dehydrogenase / alcohol dehydrogenase: BEQ56_06260.
* cis-3-Chloroallyl aldehyde <=> cis-3-Chloro-2-propene-1-ol. cis-3-Chloro-2-propene-1-ol + NAD+ <=> cis-3-Chloroallyl aldehyde + NADH + H+ (R05234, EC 1.1.1.1). Catalysed by acetaldehyde dehydrogenase / alcohol dehydrogenase: BEQ56_06260.
* Hydroxyatrazine <=> N-Isopropylammelide. Hydroxyatrazine + H2O <=> N-Isopropylammelide + Ethylamine (R05559, EC 3.5.4.43). Catalysed by hydroxydechloroatrazine ethylaminohydrolase: BEQ56_00965.
* Cobalt-precorrin 3 <=> Cobalt-precorrin 4. Cobalt-precorrin 3 + S-Adenosyl-L-methionine <=> Cobalt-precorrin 4 + S-Adenosyl-L-homocysteine (R05809, EC 2.1.1.131). Catalysed by precorrin-3B C17-methyltransferase / cobalt-factor III methyltransferase: BEQ56_04705.
* L-Allothreonine <=> Glycine. L-Allothreonine <=> Glycine + Acetaldehyde (R06171, EC 4.1.2.48). Catalysed by threonine aldolase: BEQ56_08090.
* (R)-Lipoate <=> Lipoyl-AMP. ATP + (R)-Lipoate <=> Diphosphate + Lipoyl-AMP (R07770, EC 6.3.1.20). Catalysed by lipoate---protein ligase: BEQ56_06005.
* 1D-chiro-Inositol <=> 1-Keto-D-chiro-inositol. 1D-chiro-Inositol + NAD+ <=> 1-Keto-D-chiro-inositol + NADH + H+ (R09951, EC 1.1.1.369). Catalysed by myo-inositol 2-dehydrogenase / D-chiro-inositol 1-dehydrogenase: BEQ56_03070, BEQ56_08920.
* Linamarin <=> Acetone cyanohydrin. Linamarin + H2O <=> Acetone cyanohydrin + beta-D-Glucose (R10040, EC 3.2.1.21). Catalysed by beta-glucosidase: BEQ56_04065, BEQ56_07990; beta-glucosidase: BEQ56_11020.
* Propan-2-ol <=> Acetone. Acetone + NADPH + H+ <=> Propan-2-ol + NADP+ (R01550, EC 1.1.1.80). Catalysed by isopropanol dehydrogenase (NADP+): BEQ56_01815.
* (S)-2-Aminobutanoate <=> 2-Oxobutanoate. (S)-2-Aminobutanoate + 2-Oxoglutarate <=> 2-Oxobutanoate + L-Glutamate (R10991, EC 2.6.1.42). Catalysed by branched-chain amino acid aminotransferase: BEQ56_02175, BEQ56_08145, BEQ56_08465.
* (R)-Lipoate <=> Enzyme N6-(lipoyl)lysine. ATP + (R)-Lipoate + [Lipoyl-carrier protein]-L-lysine <=> Protein N6-(lipoyl)lysine + AMP + Diphosphate (R11143, EC 6.3.1.20). Catalysed by lipoate---protein ligase: BEQ56_06005.
* Acyl-[acyl-carrier protein] <=> Acyl phosphate. Acyl-[acyl-carrier protein] + Orthophosphate <=> Acyl phosphate + Acyl-carrier protein (R12240, EC 2.3.1.274). Catalysed by phosphate acyltransferase: BEQ56_06955.
* (R)-Lipoate <=> Lipoylprotein. ATP + (R)-Lipoate + Glycine cleavage system H <=> Lipoylprotein + AMP + Diphosphate (R12433, EC 6.3.1.20). Catalysed by lipoate---protein ligase: BEQ56_06005.
* Dihydrolipoate <=> Dihydrolipoyl-AMP. ATP + Dihydrolipoate <=> Dihydrolipoyl-AMP + Diphosphate (R12434). Catalysed by lipoate---protein ligase: BEQ56_06005.
* Daidzin <=> Daidzein. Daidzin + H2O <=> Daidzein + beta-D-Glucose (R13051, EC 3.2.1.21). Catalysed by beta-glucosidase: BEQ56_04065, BEQ56_07990; beta-glucosidase: BEQ56_11020.

[Other genes on the map]
* BEQ56_04110: hypothetical protein [K02108]
* BEQ56_09585: ATP synthase F0 subunit A [K02108]
* BEQ56_04120: ATP synthase F0 subunit B [K02109]
* BEQ56_04115: ATP synthase F0 subunit C [K02110]
* BEQ56_09590: ATP synthase F0 subunit C [K02110]
* BEQ56_07490: F0F1 ATP synthase subunit alpha [K02111; EC 7.1.2.2, 7.2.2.1]
* BEQ56_09600: F0F1 ATP synthase subunit alpha [K02111; EC 7.1.2.2, 7.2.2.1]
* BEQ56_07500: F0F1 ATP synthase subunit beta [K02112; EC 7.1.2.2, 7.2.2.1]
* BEQ56_09570: F0F1 ATP synthase subunit beta [K02112; EC 7.1.2.2, 7.2.2.1]
* BEQ56_07505: ATP synthase F1 subunit epsilon [K02114]
* BEQ56_07495: ATP synthase F1 subunit gamma [K02115]
* BEQ56_09610: hypothetical protein [K02115]
* BEQ56_06385: fucose isomerase [K02431; EC 5.1.3.29]
* BEQ56_00240: glucosamine-6-phosphate deaminase [K02564; EC 3.5.99.6]
* BEQ56_00995: glucosamine-6-phosphate deaminase [K02564; EC 3.5.99.6]
* BEQ56_10085: penicillin-binding protein 2 [K05515; EC 3.4.16.4]

[Modules complete in this genome]
* Lysine biosynthesis, DAP dehydrogenase pathway, aspartate => lysine (M00526)
* Valine/isoleucine biosynthesis, pyruvate => valine / 2-oxobutanoate => isoleucine (M00019)
* C10-C20 isoprenoid biosynthesis, bacteria (M00364)
* C10-C20 isoprenoid biosynthesis, archaea (M00365)
* Adenine ribonucleotide biosynthesis, IMP => ADP,ATP (M00049)
* Pyrimidine ribonucleotide biosynthesis, UMP => UDP/UTP,CDP/CTP (M00052)
* Formaldehyde assimilation, ribulose monophosphate pathway (M00345)
* Citrate cycle, first carbon oxidation, oxaloacetate => 2-oxoglutarate (M00010)
* Gluconeogenesis, oxaloacetate => fructose-6P (M00003)
* PRPP biosynthesis, ribose-5P => PRPP (M00005)
* Pentose phosphate pathway, non-oxidative phase, fructose-6P => ribose-5P (M00007)
* Proline biosynthesis, glutamate => proline (M00015)
* Threonine biosynthesis, aspartate => homoserine => threonine (M00018)
* Coenzyme A biosynthesis, pantothenate => CoA (M00120)
* Isoleucine biosynthesis, threonine => 2-oxobutanoate => isoleucine (M00570)
* Leucine biosynthesis, 2-oxoisovalerate => 2-oxoisocaproate (M00432)
* Pyruvate oxidation, pyruvate => acetyl-CoA (M00307)
* CAM (Crassulacean acid metabolism), light (M00169)
* Arginine biosynthesis, ornithine => arginine (M00844)
* dTDP-L-Rha biosynthesis, Glc-1P => dTDP-L-Rha (M00793)
* GDP-L-Fuc biosynthesis, GDP-Man => GDP-L-Fuc (M01016)
* UDP-GlcA/GalA biosynthesis, UDP-Glc => UDP-GlcA => UDP-GalA (M00999)
* UDP-Galf biosynthesis, UDP-Glc => UDP-Galf (M01004)
